Aminosugar metabolism in Lactobacillus amylovorus GRL 1112
Subsystem of AGORA 1.03 Lactobacillus amylovorus GRL 1112, a genome-scale metabolic model of Lactobacillus amylovorus GRL 1112. It holds 10 reactions and 9 genes.

reaction | equation | compartment | EC | gene rule | PMID
N-Acetylglucosamine-6-Phosphate Deacetylase | N-acetyl-D-glucosamine 6-phosphate(2-) + H2O => acetate + D-Glucosamine 6-phosphate | cytosol | 3.5.1.25 | g.3001.peg.855 | -
Glucosamine-6-Phosphate Deaminase | D-Glucosamine 6-phosphate + H2O => D-Fructose 6-phosphate + Ammonium | cytosol | 3.5.99.6 | g.3001.peg.1354 | -
Glutamine-Fructose-6-Phosphate Transaminase | D-Fructose 6-phosphate + L-glutamine => D-Glucosamine 6-phosphate + L-glutamate(1-) | cytosol | 2.6.1.16 | 695560.3.peg.487 | -
Hexosaminidase | N,N-diacetylchitobiose + H2O <=> 2 N-acetyl-D-glucosamine | cytosol | 3.2.1.52 | g.3001.peg.1294 | -
UDP-N-Acetylglucosamine Diphosphorylase | N-Acetyl-D-glucosamine 1-phosphate + H+ + UTP => Diphosphate + UDP-N-acetyl-alpha-D-glucosamine(2-) | cytosol | 2.7.7.23 | 695560.3.peg.245 | -
UDP-N-acetylglucosamine 2-epimerase | UDP-N-acetyl-alpha-D-glucosamine(2-) <=> UDP-N-acetyl-D-mannosamine | cytosol | 5.1.3.14 | g.3001.peg.1747 | -
beta-1,4-N-acetylmannosaminyltransferase | UDP-N-acetyl-D-mannosamine + Undecaprenyl diphospho N-acetyl-glucosamine <=> N-Acetyl-beta-D-mannosaminyl-1,4-N-acetyl-D- glucosaminyldiphosphoundecaprenol + H+ + UDP | cytosol | - | g.3001.peg.1347 | -
UDP-N-acetyl-D-glucosamine 2-epimerase (Hydrolysis) | H2O + UDP-N-acetyl-alpha-D-glucosamine(2-) <=> N-acetyl-D-mannosamine + H+ + UDP | cytosol | 3.2.1.183, 5.1.3.14, 5.1.3.7 | g.3001.peg.1747 | -
UDP-N-Acetylglucosamine 4-Epimerase | UDP-N-acetyl-alpha-D-glucosamine(2-) <=> UDP-N-acetyl-D-galactosamine(2-) | cytosol | 5.1.3.2, 5.1.3.7 | g.3001.peg.113 | -
UDP-N-acetylglucosamine 1-carboxyvinyltransferase (EC 2.5.1.7) | Phosphoenolpyruvate + UDP-N-acetyl-alpha-D-glucosamine(2-) <=> phosphate + UDP-N-acetyl-3-O-(1-carboxyvinyl)-D-glucosamine | cytosol | 2.5.1.7 | g.3001.peg.1402 | -